A KEGG organism pathway
Organism: Cupriavidus sp. USMAA2-4 (Prokaryotes > Bacteria > Betaproteobacteria > Cupriavidus)
Genes are placed on KEGG's reference pathway by orthology. The organism may not use every step.

Genes:
BKK79_17785: DNA polymerase III subunit epsilon [K02342; EC 2.7.7.7]
BKK79_28860: ethanolamine utilization protein [K02342; EC 2.7.7.7]
BKK79_05620: DNA polymerase III subunit alpha [K02337; EC 2.7.7.7]
BKK79_18090: DNA polymerase III, subunit gamma and tau [K02343; EC 2.7.7.7]
BKK79_01590: DNA polymerase III subunit delta' [K02341; EC 2.7.7.7]
BKK79_13970: DNA polymerase III subunit delta [K02340; EC 2.7.7.7]
BKK79_14970: DNA polymerase III subunit chi [K02339; EC 2.7.7.7]
BKK79_10840: DNA polymerase III subunit beta [K02338; EC 2.7.7.7]
BKK79_18660: replicative DNA helicase [K02314; EC 5.6.2.3]
BKK79_16690: DNA primase [K02316; EC 2.7.7.101]
BKK79_08540: single-stranded DNA-binding protein [K03111]
BKK79_16085: single-stranded DNA-binding protein [K03111]
BKK79_29905: single-stranded DNA-binding protein [K03111]
BKK79_37360: single-stranded DNA-binding protein [K03111]
BKK79_38020: single-stranded DNA-binding protein [K03111]
BKK79_17790: ribonuclease HI [K03469; EC 3.1.26.4]
BKK79_03020: ribonuclease HII [K03470; EC 3.1.26.4]
BKK79_16615: DNA polymerase I [K02335; EC 2.7.7.7]

Name of this pathway: DNA replication - Cupriavidus sp. USMAA2-4
KEGG pathway cuu03030
Class: Genetic Information Processing > Replication and repair

A complex network of interacting proteins and enzymes is required for DNA replication. Generally, DNA replication follows a multistep enzymatic pathway. At the DNA replication fork, a DNA helicase (DnaB or MCM complex) precedes the DNA synthetic machinery and unwinds the duplex parental DNA in cooperation with the SSB or RPA. On the leading strand, replication occurs continuously in a 5 to 3 direction, whereas on the lagging strand, DNA replication occurs discontinuously by synthesis and joining of short Okazaki fragments. In prokaryotes, the leading strand replication apparatus consists of a DNA polymerase (pol III core), a sliding clamp (beta), and a clamp loader (gamma delta complex). The DNA primase (DnaG) is needed to form RNA primers. Normally, during replication of the lagging-strand DNA template, an RNA primer is removed either by an RNase H or by the 5 to 3 exonuclease activity of DNA pol I, and the DNA ligase joins the Okazaki fragments. In eukaryotes, three DNA polymerases (alpha, delta, and epsilon) have been identified. DNA primase forms a permanent complex with DNA polymerase alpha. PCNA and RFC function as a clamp and a clamp loader. FEN 1 and RNase H1 remove the RNA from the Okazaki fragments and DNA ligase I joins the DNA.
